One subsystem of Path2Models BMID000000142108, a genome-scale metabolic model of Bacteroides xylanisolvens XB1A: 19 reactions and 19 genes.
The model assigns no subsystems; reactions are grouped by the KEGG pathway of their KEGG reaction, so a group may be only a fragment of its pathway. Arrows are two-way because the pipeline did not curate directions.

1. D-fructose-1,6-bisphosphate D-glyceraldehyde-3-phosphate-lyase (glycerone-phosphate-forming), EC 4.1.2.13
   D-fructofuranose 1,6-bisphosphate(4-) ⇌ D-glyceraldehyde 3-phosphate + glycerone phosphate  (intracellular)
   Genes: BXY_46910

2. D-glyceraldehyde-3-phosphate aldose-ketose-isomerase, EC 5.3.1.1
   glycerone phosphate ⇌ D-glyceraldehyde 3-phosphate  (intracellular)
   Genes: BXY_30400

3. D-Fructose 1-phosphate D-glyceraldehyde-3-phosphate-lyase, EC 4.1.2.13
   D-glyceraldehyde + glycerone phosphate ⇌ D-fructofuranose 1-phosphate(2-)  (intracellular)
   Genes: BXY_46910

4. L-Rhamnulose-1-phosphate lactaldehyde-lyase, EC 4.1.2.19
   (S)-lactaldehyde + glycerone phosphate ⇌ L-rhamnulose 1-phosphate(2-)  (intracellular)
   Genes: BXY_48190

5. ATP:L-rhamnulose 1-phosphotransferase, EC 2.7.1.5
   H(+) + L-rhamnulose 1-phosphate(2-) + ADP ⇌ L-rhamnulose + ATP  (intracellular)
   Genes: BXY_00330 or BXY_48160

6. L-Rhamnose ketol-isomerase, EC 5.3.1.14
   L-rhamnulose ⇌ L-rhamnopyranose  (intracellular)
   Genes: BXY_48170

7. ATP:D-fructose-6-phosphate 1-phosphotransferase, EC 2.7.1.11
   H(+) + D-fructofuranose 1,6-bisphosphate(4-) + ADP ⇌ ATP + beta-D-fructofuranose 6-phosphate(2-)  (intracellular)
   Genes: BXY_12410 or BXY_26550

8. ATP:D-fructose 6-phosphotransferase, EC 2.7.1.1, 2.7.1.4
   H(+) + ADP + beta-D-fructofuranose 6-phosphate(2-) ⇌ beta-D-fructofuranose + ATP  (intracellular)
   Genes: BXY_18040 or BXY_14300 or BXY_25440

9. alpha-D-Glucose aldose-ketose-isomerase, EC 5.3.1.5
   alpha-D-glucose ⇌ beta-D-fructofuranose  (intracellular)
   Genes: BXY_06060

10. D-Mannitol:NAD+ 2-oxidoreductase, EC 1.1.1.11, 1.1.1.67
   H(+) + NADH(2-) + beta-D-fructofuranose ⇌ D-mannitol + NAD(+)  (intracellular)
   Genes: BXY_35570

11. D-mannose-6-phosphate aldose-ketose-isomerase, EC 5.3.1.8
   beta-D-fructofuranose 6-phosphate(2-) ⇌ D-mannopyranose 6-phosphate(2-)  (intracellular)
   Genes: BXY_15760

12. ATP:D-mannose 6-phosphotransferase, EC 2.7.1.1, 2.7.1.7
   H(+) + D-mannopyranose 6-phosphate(2-) + ADP ⇌ D-mannopyranose + ATP  (intracellular)
   Genes: BXY_18040

13. Protein-N(pai)-phosphohistidine:sugar N(pai)-phosphotransferase, EC 2.7.1.69
   2 H(+) + D-mannopyranose 6-phosphate(2-) + Protein histidine ⇌ D-mannopyranose + Protein N(pi)-phospho-L-histidine  (intracellular)
   Genes: BXY_18040

14. D-mannose 6-phosphate 1,6-phosphomutase, EC 5.4.2.8
   alpha-D-mannose 1-phosphate(2-) ⇌ D-mannopyranose 6-phosphate(2-)  (intracellular)
   Genes: BXY_30710

15. diphosphate:D-fructose-6-phosphate 1-phosphotransferase, EC 2.7.1.90
   H(+) + D-fructofuranose 1,6-bisphosphate(4-) + phosphate ⇌ diphosphate(3-) + beta-D-fructofuranose 6-phosphate(2-)  (intracellular)
   Genes: BXY_15170 or BXY_12410 or BXY_26550

16. D-Fructose-1,6-bisphosphate 1-phosphohydrolase, EC 3.1.3.11
   H2O + D-fructofuranose 1,6-bisphosphate(4-) ⇌ beta-D-fructofuranose 6-phosphate(2-) + phosphate  (intracellular)
   Genes: BXY_12410 or BXY_26550

17. GDP-L-fucose:NADP+ 4-oxidoreductase (3,5-epimerizing), EC 1.1.1.271
   H(+) + GDP-4-dehydro-6-deoxy-alpha-D-mannose(2-) + NADPH ⇌ GDP-beta-L-fucose(2-) + NADP(+)  (intracellular)
   Genes: BXY_08950

18. GDP-mannose 4,6-hydro-lyase (GDP-4-dehydro-6-deoxy-D-mannose-forming), EC 4.2.1.47
   H2O + GDP-4-dehydro-6-deoxy-alpha-D-mannose(2-) ⇌ GDP-alpha-D-mannose  (intracellular)
   Genes: BXY_03170

19. L-fucose aldose-ketose-isomerase, EC 5.3.1.25, 5.3.1.3
   L-fuculose ⇌ L-fucose  (intracellular)
   Genes: BXY_00350

Genes: BXY_46910, BXY_30400, BXY_12410, BXY_26550, BXY_06060, BXY_35570, BXY_18040, BXY_14300, BXY_25440, BXY_15760, BXY_30710, BXY_08950, BXY_03170, BXY_15170, BXY_48170, BXY_00330, BXY_48160, BXY_48190, BXY_00350

Subsystem: Fructose and mannose metabolism